L_lactis_3A (DriesClose/Validation-PaRMMoSaHN): serotonin degradation
Organism: an organism or community that the file does not name
59 reactions and 6 genes.

reaction | equation | compartment | EC | gene rule | PMID
2,5-dioxopentanoate:NADP+ 5-oxidoreductase | H2O + NADP + 2,5-Dioxopentanoate ⇌ 2 H+ + 2-Oxoglutarate + NADPH | cytosol | 1.2.1.3, 1.1.1.70 | EABAIN_11850 | -
Ethanol:NAD+ oxidoreductase | NAD + Ethanol ⇌ H+ + NADH + Acetaldehyde | cytosol | 1.1.1.1 | EABAIN_11850 | -
Acetaldehyde:NAD+ oxidoreductase | H2O + NAD + Acetaldehyde → 2 H+ + NADH + Acetate | cytosol | 1.2.1.3, 1.1.1.70 | EABAIN_11850 | -
3-aminopropanal:NAD+ oxidoreductase | 2 H+ + NADH + beta-Alanine ⇌ H2O + NAD + 3-Aminopropanal | cytosol | 1.2.1.3, 1.1.1.70 | EABAIN_11850 | -
Glycerol:NAD+ oxidoreductase | NAD + Glycerol ⇌ H+ + NADH + D-Glyceraldehyde | cytosol | 1.1.1.1 | EABAIN_01540 or EABAIN_01890 or EABAIN_10490 or EABAIN_11850 | -
D-Glyceraldehyde:NAD+ oxidoreductase | H2O + NAD + D-Glyceraldehyde → 2 H+ + NADH + Glycerate | cytosol | 1.2.1.3, 1.1.1.70 | EABAIN_11850 | -
4-Aminobutyraldehyde:NAD+ oxidoreductase | H2O + NADP + 4-Aminobutanal → 2 H+ + NADPH + GABA | cytosol | 1.2.1.3, 1.1.1.70 | EABAIN_11850 | -
Retinol:NAD+ oxidoreductase | NAD + Retinol ⇌ H+ + NADH + Retinal | cytosol | 1.1.1.1 | EABAIN_00310 or EABAIN_11850 | -
Tryptamine:oxygen oxidoreductase(deaminating)(flavin-containing) | H2O + O2 + Tryptamine → NH3 + H2O2 + Indoleacetaldehyde | cytosol | 1.4.3.4, 1.4.3.9 | EABAIN_01290 | -
Indole-3-acetaldehyde:NAD+ oxidoreductase | H2O + NAD + Indoleacetaldehyde ⇌ 2 H+ + NADH + Indoleacetate | cytosol | 1.2.1.3, 1.1.1.70 | EABAIN_11850 | -
Propane-1,3-diol:NAD+ 1-oxidoreductase | H+ + NADH + Propanal ⇌ NAD + Optal | cytosol | 1.1.1.1 | EABAIN_11850 | -
Tyramine:oxygen oxidoreductase(deaminating)(flavin-containing) | H2O + O2 + Tyramine → NH3 + H2O2 + 4-Hydroxyphenylacetaldehyde | cytosol | 1.4.3.4, 1.4.3.9 | EABAIN_01290 | -
4-Hydroxyphenylethanol:NAD+ oxidoreductase | NAD + Tyrosol ⇌ H+ + NADH + 4-Hydroxyphenylacetaldehyde | cytosol | 1.1.1.1 | EABAIN_11850 | -
Aminoacetone:oxygen oxidoreductase(deaminating)(flavin-containing) | H2O + O2 + Aminoacetone → NH3 + H2O2 + 2-Oxopropanal | cytosol | 1.4.3.4, 1.4.3.9 | EABAIN_01290 | -
ALDEHYDE DEHYDROGENASE | H2O + NAD + 2-Oxopropanal → 2 H+ + Pyruvate + NADH | cytosol | 1.2.1.3, 1.1.1.70 | EABAIN_11850 | -
4-[(1R)-2-Amino-1-hydroxyethyl]-1,2-benzenediol:oxygen oxidoreductase(deaminating)(flavin-containing) | H2O + O2 + Arterenol → NH3 + H2O2 + 3,4-Dihydroxymandelaldehyde | cytosol | 1.4.3.4, 1.4.3.9 | EABAIN_01290 | -
3,4-Dihydroxyphenylethyleneglycol:NAD+ oxidoreductase | NAD + 3,4-Dihydroxyphenylethyleneglycol ⇌ H+ + NADH + 3,4-Dihydroxymandelaldehyde | cytosol | 1.1.1.1 | EABAIN_11850 | -
3,4-Dihydroxymandelaldehyde:NAD+ oxidoreductase | H2O + NAD + 3,4-Dihydroxymandelaldehyde ⇌ 2 H+ + NADH + Dihydroxymandelic acid | cytosol | 1.2.1.3, 1.1.1.70 | EABAIN_11850 | -
4-aminobutanal:NAD+ 1-oxidoreductase | H2O + NAD + 4-Aminobutanal → 2 H+ + NADH + GABA | cytosol | 1.2.1.3, 1.1.1.70 | EABAIN_11850 | -
Phenylethylalcohol:NAD+ oxidoreductase | NAD + 2-phenylethanol ⇌ H+ + NADH + alpha-Tolualdehyde | cytosol | 1.1.1.1 | EABAIN_11850 | -
Phenethylamine:oxygen oxidoreductase (deaminating) | H2O + O2 + Phenethylamine → NH3 + H2O2 + alpha-Tolualdehyde | cytosol | 1.4.3.4, 1.4.3.9 | EABAIN_01290 | -
5-Hydroxytryptamine:oxygen oxidoreductase(deaminating)(flavin-containing) | H2O + O2 + Serotonin → NH3 + H2O2 + 5-Hydroxyindoleacetaldehyde | cytosol | 1.4.3.4, 1.4.3.9 | EABAIN_01290 | -
5-Hydroxyindoleacetaldehyde:NAD+ oxidoreductase | H2O + NAD + 5-Hydroxyindoleacetaldehyde ⇌ 2 H+ + NADH + 5-Hydroxyindoleacetate | cytosol | 1.2.1.3, 1.1.1.70 | EABAIN_11850 | -
4-[(1R)-1-Hydroxy-2-(methylamino)ethyl]-1,2-benzenediol:oxygen oxidoreductase(deaminating)(flavin-containing) | H2O + O2 + L-Adrenaline → H2O2 + Methanamine + 3,4-Dihydroxymandelaldehyde | cytosol | 1.4.3.4, 1.4.3.9 | EABAIN_01290 | -
2-Propyn-1-al:NAD+ oxidoreductase | H2O + NAD + 2-Propyn-1-al ⇌ 2 H+ + NADH + Propynoate | cytosol | 1.2.1.3, 1.1.1.70 | EABAIN_11850 | -
D-Glucuronolactone:NAD+ oxidoreductase | 2 H2O + NAD + Glucurone → 3 H+ + NADH + D-Glucarate | cytosol | 1.2.1.3, 1.1.1.70 | EABAIN_11850 | -
4-Trimethylammoniobutanal:NAD+ 1-oxidoreductase | H2O + NAD + 4-Trimethylammoniobutanal ⇌ 2 H+ + NADH + gamma-butyrobetaine | cytosol | 1.2.1.3, 1.1.1.70 | EABAIN_11850 | -
(S)-Methylmalonate semialdehyde:NAD+ oxidoreductase | H2O + NAD + 3-Oxo-2-methylpropanoate ⇌ 2 H+ + NADH + Methylmalonate | cytosol | 1.2.1.3, 1.1.1.70 | EABAIN_11850 | -
N-Acetylputrescine:oxygen oxidoreductase(deaminating)(flavin-containing) | H2O + O2 + N-Acetylputrescine → NH3 + H2O2 + N4-Acetylaminobutanal | cytosol | 1.4.3.4, 1.4.3.9 | EABAIN_01290 | -
N4-Acetylaminobutanal:NAD+ oxidoreductase | H2O + NAD + N4-Acetylaminobutanal ⇌ 2 H+ + NADH + 4-Acetamidobutanoate | cytosol | 1.2.1.3, 1.1.1.70 | EABAIN_11850 | -
Imidazole acetaldehyde:NAD+ oxidoreductase | H2O + NAD + Imidazole acetaldehyde ⇌ 2 H+ + NADH + 4-Imidazoleacetate | cytosol | 1.2.1.3, 1.1.1.70 | EABAIN_11850 | -
4-(2-Aminoethyl)-1,2-benzenediol:oxygen oxidoreductase(deaminating)(flavin-containing) | H2O + O2 + Dopamine → NH3 + H2O2 + Protocatechuatealdehyde | cytosol | 1.4.3.4, 1.4.3.9 | EABAIN_01290 | -
3,4-Dihydroxyphenylacetaldehyde:NAD+ oxidoreductase | H2O + NAD + Protocatechuatealdehyde ⇌ 2 H+ + NADH + Homoprotocatechuate | cytosol | 1.2.1.3, 1.1.1.70 | EABAIN_11850 | -
N-Methylhistamine:oxygen oxidoreductase (deaminating) (copper-containing) | H2O + O2 + 3-Methylhistamine → NH3 + H2O2 + Methylimidazoleacetaldehyde | cytosol | 1.4.3.4, 1.4.3.9 | EABAIN_01290 | -
rxn03282 | NAD + 5beta-Cholestane-3alpha,7alpha,26-triol ⇌ H+ + NADH + 3alpha,7alpha-Dihydroxy-5beta-cholestan-26-al | cytosol | 1.1.1.1 | EABAIN_11850 | -
3alpha,7alpha-Dihydroxy-5beta-cholestan-26-al:NAD+ oxidoreductase | H2O + NAD + 3alpha,7alpha-Dihydroxy-5beta-cholestan-26-al ⇌ 2 H+ + NADH + 3alpha,7alpha-Dihydroxy-5beta-cholestanate | cytosol | 1.2.1.3, 1.1.1.70 | EABAIN_11850 | -
3-Methoxytyramine:oxygen oxidoreductase (deaminating) (copper-containing) | H2O + O2 + 3-Methoxytyramine → NH3 + H2O2 + 3-Methoxy-4-hydroxyphenylacetaldehyde | cytosol | 1.4.3.4, 1.4.3.9 | EABAIN_01290 | -
L-Normetanephrine:oxygen oxidoreductase (deaminating) (copper-containing) | H2O + O2 + L-Normetanephrine → NH3 + H2O2 + 3-Methoxy-4-hydroxyphenylglycolaldehyde | cytosol | 1.4.3.4, 1.4.3.9 | EABAIN_01290 | -
3-Methoxy-4-hydroxyphenylglycolaldehyde:NAD+ oxidoreductase | H2O + NAD + 3-Methoxy-4-hydroxyphenylglycolaldehyde ⇌ 2 H+ + NADH + Vanillylmandelic acid | cytosol | 1.2.1.3, 1.1.1.70 | EABAIN_11850 | -
L-Metanephrine:oxygen oxidoreductase (deaminating) (flavin-containing) | H2O + O2 + L-Metanephrine → H2O2 + Methanamine + 3-Methoxy-4-hydroxyphenylglycolaldehyde | cytosol | 1.4.3.4, 1.4.3.9 | EABAIN_01290 | -
3-Hydroxykynurenamine:oxygen oxidoreductase(deaminating)(flavin-containing) | O2 + 3-Hydroxykynurenamine → NH3 + H2O2 + Quinoline-4,8-diol | cytosol | 1.4.3.4, 1.4.3.9 | EABAIN_01290 | -
5-Hydroxykynurenamine:oxygen oxidoreductase(deaminating)(flavin-containing) | O2 + 5-Hydroxykynurenamine → NH3 + H2O2 + Quinoline-4,6-diol | cytosol | 1.4.3.4, 1.4.3.9 | EABAIN_01290 | -
Chloroacetaldehyde:NAD+ oxidoreductase | H2O + NAD + 2-Chloroethanal ⇌ 2 H+ + NADH + Chloroacetic acid | cytosol | 1.2.1.3, 1.1.1.70 | EABAIN_11850 | -
3-Methylbutanol:NAD(P) oxidoreductase | NAD + Isoamyl alcohol ⇌ H+ + NADH + 3-Methylbutanal | cytosol | 1.1.1.1 | EABAIN_11850 | -
Aldehyde:NAD+ oxidoreductase | H2O + NAD + Perillaldehyde ⇌ 2 H+ + NADH + Perillic acid | cytosol | 1.2.1.3, 1.1.1.70 | EABAIN_11850 | -
1-hydroxymethylnaphthalene:NAD+ oxidoreductase | NAD + 1-Naphthalenemethanol ⇌ H+ + NADH + 1-Naphthaldehyde | cytosol | 1.1.1.1 | EABAIN_11850 | -
(2-naphthyl)methanol:NAD+ oxidoreductase | NAD + (2-Naphthyl)methanol ⇌ H+ + NADH + 2-Naphthaldehyde | cytosol | 1.1.1.1 | EABAIN_11850 | -
Trichloroethanol:NAD+ oxidoreductase | H+ + NADH + Chloral hydrate → H2O + NAD + Trichloroethanol | cytosol | 1.1.1.1 | EABAIN_11850 | -
1-octanal dehydrogenase (NAD+) | H2O + NAD + octanal ⇌ 2 H+ + NADH + octanoate | cytosol | 1.2.1.3, 1.1.1.70 | EABAIN_11850 | -
fatty aldehyde dehydrogenase | H2O + NAD + 1-Octanal ⇌ 2 H+ + NADH + octanoate | cytosol | 1.2.1.3, 1.1.1.70 | EABAIN_11850 | -
alcophosphamide:NAD+ oxidoreductase | H+ + NADH + Aldophosphamide ⇌ NAD + Alcophosphamide | cytosol | 1.1.1.1 | EABAIN_11850 | -
2-phenyl-1,3-propanediol monocarbamate:NAD+ oxidoreductase | NAD + 2-Phenyl-1,3-propanediol monocarbamate ⇌ H+ + NADH + 3-Carbamoyl-2-phenylpropionaldehyde | cytosol | 1.1.1.1 | EABAIN_11850 | -
4-hydroxy-5-phenyltetrahydro-1,3-oxazin-2-one:NAD+ oxidoreductase | NAD + 4-Hydroxy-5-phenyltetrahydro-1,3-oxazin-2-one ⇌ H+ + NADH + 5-Phenyl-1,3-oxazinane-2,4-dione | cytosol | 1.1.1.1 | EABAIN_11850 | -
didemethylcitalopram:oxygen oxidoreductase(deaminating)(flavin-containing) | H2O + O2 + Didemethylcitalopram → NH3 + H2O2 + Citalopram aldehyde | cytosol | 1.4.3.4, 1.4.3.9 | EABAIN_01290 | -
Citalopram:oxygen oxidoreductase(deaminating)(flavin-containing) | H2O + O2 + Citalopram → H2O2 + Citalopram aldehyde + (CH3)2NH | cytosol | 1.4.3.4, 1.4.3.9 | EABAIN_01290 | -
Demethylcitalopram:oxygen oxidoreductase(deaminating)(flavin-containing) | H2O + O2 + Demethylcitalopram → H2O2 + Methanamine + Citalopram aldehyde | cytosol | 1.4.3.4, 1.4.3.9 | EABAIN_01290 | -
trans-3-Chloro-2-propene-1-ol:NAD+ oxidoreductase | NAD + trans-3-Chloro-2-propene-1-ol ⇌ H+ + NADH + 3-Chloroallyl aldehyde | cytosol | 1.1.1.1 | EABAIN_11850 | -
cis-3-Chloro-2-propene-1-ol:NAD+ oxidoreductase | NAD + cis-3-Chloro-2-propene-1-ol ⇌ H+ + NADH + cis-3-Chloroallyl aldehyde | cytosol | 1.1.1.1 | EABAIN_11850 | -
3-Butyn-1-al:NAD+ oxidoreductase | H2O + NAD + 3-Butyn-1-al ⇌ 2 H+ + NADH + 3-Butynoate | cytosol | 1.2.1.3, 1.1.1.70 | EABAIN_11850 | -

Genes: EABAIN_11850, EABAIN_01540, EABAIN_01890, EABAIN_10490, EABAIN_00310, EABAIN_01290